Tetrahydrobiopterin metabolism in Bacillus cereus biovar anthracis str CI
Subsystem of AGORA2 Bacillus cereus biovar anthracis str CI, a genome-scale metabolic model of Bacillus cereus biovar anthracis str CI, version 2.01. It holds 5 reactions and 8 genes.

- GTP + H2O => 7,8-dihydroneopterin 3-triphosphate(4-) + Formate + H+ in the cytosol. GTP Cyclohydrolase I (EC 3.5.4.16), encoded by 637380.6.1817_1.peg.
- 7,8-dihydroneopterin 3-triphosphate(4-) => 6-pyruvoyl-5,6,7,8-tetrahydropterin + triphosphate(5-) in the cytosol. 6-Pyruvoyltetrahydropterin Synthase (EC 4.2.3.12), encoded by WP_000368412.1.
- 4a-hydroxytetrahydrobiopterin => 6,7-dihydrobiopterin + H2O in the cytosol. Tetrahydrobiopterin-4A-Carbinolamine Dehydratase, encoded by WP_000979542.1 or BACI_RS21605.
- 6,7-dihydrobiopterin + H+ + NADH => NAD+ + 5,6,7,8-tetrahydrobiopterin in the cytosol. 6, 7-Dihydropteridine Reductase (EC 1.5.1.34), encoded by BACI_RS16305 or WP_000600111.1 or BACI_RS14920 or WP_000549345.1.
- 6,7-dihydrobiopterin + H+ + NADPH => NADP+ + 5,6,7,8-tetrahydrobiopterin in the cytosol. NADPH:6, 7-Dihydropteridine Oxidoreductase Ec:1.5.1.34, encoded by BACI_RS16305 or WP_000600111.1 or WP_000549345.1 or BACI_RS14920.

Genes: BACI_RS16305, WP_000600111.1, BACI_RS14920, WP_000549345.1, 637380.6.1817_1.peg, WP_000368412.1, WP_000979542.1, BACI_RS21605